Model Exported from COBRA Toolbox (hongzhonglu/yeast_GEM_multi_omics_analysis): Valine, leucine and isoleucine metabolism
Organism: Saccharomyces cerevisiae S288C
22 reactions and 11 genes.

1. 2-aceto-2-hydroxybutanoate synthase (r_0016)
   2-oxobutanoate + H+ + pyruvate → (S)-2-acetyl-2-hydroxybutanoate + carbon dioxide  (cytoplasm)
   Genes: (ILV6 and ILV2) or ILV2

2. ketol-acid reductoisomerase (2-aceto-2-hydroxybutanoate) (r_0669)
   (S)-2-acetyl-2-hydroxybutanoate + H+ + NADPH → (2R,3R)-2,3-dihydroxy-3-methylpentanoate + NADP(+)  (cytoplasm)
   Genes: ILV5

3. dihydroxy-acid dehydratase (2,3-dihydroxy-3-methylpentanoate) (r_0353)
   (2R,3R)-2,3-dihydroxy-3-methylpentanoate → (S)-3-methyl-2-oxopentanoate + H2O  (cytoplasm)
   Genes: ILV3

4. isoleucine transaminase (r_0664)
   2-oxoglutarate + L-isoleucine ⇌ (S)-3-methyl-2-oxopentanoate + L-glutamate  (cytoplasm)
   Genes: BAT1

5. leucine transaminase (r_0700)
   2-oxoglutarate + L-leucine ⇌ 4-methyl-2-oxopentanoate + L-glutamate  (cytoplasm)
   Genes: BAT1

6. valine transaminase, mitochondiral (r_1088)
   2-oxoglutarate + L-valine ⇌ 3-methyl-2-oxobutanoate + L-glutamate  (cytoplasm)
   Genes: BAT1

7. 2-isopropylmalate synthase (r_0025)
   3-methyl-2-oxobutanoate + acetyl-CoA + H2O → 2-isopropylmalate + coenzyme A + H+  (cytoplasm)
   Genes: LEU4

8. 2-oxo-4-methyl-3-carboxypentanoate decarboxylation (r_0030)
   (2S)-2-isopropyl-3-oxosuccinate + H+ → 4-methyl-2-oxopentanoate + carbon dioxide  (cytoplasm)

9. 3-isopropylmalate dehydratase (r_0060)
   (2R,3S)-3-isopropylmalate ⇌ 2-isopropylmaleic acid + H2O  (cytoplasm)
   Genes: LEU1

10. 2-isopropylmalate hydratase (r_0023)
   2-isopropylmaleic acid + H2O ⇌ 2-isopropylmalate  (cytoplasm)
   Genes: LEU1

11. 3-isopropylmalate dehydrogenase (r_0061)
   (2R,3S)-3-isopropylmalate + NAD → (2S)-2-isopropyl-3-oxosuccinate + H+ + NADH  (cytoplasm)
   Genes: LEU2

12. 2-oxo-4-methyl-3-carboxypentanoate decarboxylation (r_0029)
   (2S)-2-isopropyl-3-oxosuccinate + H+ → 4-methyl-2-oxopentanoate + carbon dioxide  (cytoplasm)

13. leucine transaminase (r_0699)
   2-oxoglutarate + L-leucine ⇌ 4-methyl-2-oxopentanoate + L-glutamate  (cytoplasm)
   Genes: BAT2

14. isoleucine transaminase (r_0663)
   2-oxoglutarate + L-isoleucine ⇌ (S)-3-methyl-2-oxopentanoate + L-glutamate  (cytoplasm)
   Genes: BAT2

15. valine transaminase (r_1087)
   2-oxoglutarate + L-valine ⇌ 3-methyl-2-oxobutanoate + L-glutamate  (cytoplasm)
   Genes: BAT2

16. 2-isopropylmalate synthase (r_0024)
   3-methyl-2-oxobutanoate + acetyl-CoA + H2O → 2-isopropylmalate + coenzyme A + H+  (cytoplasm)
   Genes: LEU4 or LEU9

17. acetolactate synthase (r_0097)
   H+ + 2 pyruvate → 2-acetyllactic acid + carbon dioxide  (cytoplasm)
   Genes: (ILV6 and ILV2) or ILV2

18. acetohydroxy acid isomeroreductase (r_0096)
   2-acetyllactic acid + H+ + NADPH → (R)-2,3-dihydroxy-3-methylbutanoate + NADP(+)  (cytoplasm)
   Genes: ILV5

19. dihydroxy-acid dehydratase (2,3-dihydroxy-3-methylbutanoate) (r_0352)
   (R)-2,3-dihydroxy-3-methylbutanoate → 3-methyl-2-oxobutanoate + H2O  (cytoplasm)
   Genes: ILV3

20. 3-Hydroxy-2-methylpropanoyl-CoA hydrolase (r_4223)
   H2O + 3-hydroxy-2-methylpropanoyl-CoA → coenzyme A + H+ + 3-hydroxy-2-methylpropanoate  (cytoplasm)
   Genes: EHD3
   Note: added after new annotation (PR #142) | rxnDirection curated (PR #227)

21. (2R,3S)-3-methylmalate:NAD+ oxidoreductase (r_4581)
   NAD + (2R,3S)-3-methylmalate → 2-oxobutanoate + carbon dioxide + NADH  (cytoplasm)
   Note: metabolites observed in metabolomics data (PR #156)

22. (S)-3-hydroxyisobutyryl-CoA hydrolase (r_4762)
   H2O + 3-hydroxyisobutyryl-CoA ⇌ coenzyme A + H+ + 3-hydroxyisobutyrate  (cytoplasm)
   Genes: EHD3
   Note: New rxns from databases curation (PR #304)

Genes: ILV6, ILV2, LEU1, LEU4, LEU9, LEU2, ILV5, ILV3, BAT2, BAT1, EHD3